One subsystem of Path2Models BMID000000140276, a genome-scale metabolic model of Parabacteroides distasonis (strain ATCC 8503 / DSM 20701 / NCTC 11152): 18 reactions and 34 genes.
The model assigns no subsystems; reactions are grouped by the KEGG pathway of their KEGG reaction, so a group may be only a fragment of its pathway. Arrows are two-way because the pipeline did not curate directions.

1. isocitrate hydro-lyase (cis-aconitate-forming), EC 4.2.1.3
   H2O + cis-aconitate(3-) ⇌ isocitrate(3-)  (intracellular)
   Genes: BDI_1074

2. citrate hydro-lyase (cis-aconitate-forming), EC 4.2.1.3, 4.2.1.4
   H2O + cis-aconitate(3-) ⇌ citrate  (intracellular)
   Genes: BDI_1074 or MetaCyc_GCNH_1072_MONOMER

3. acetyl-CoA:oxaloacetate C-acetyltransferase (thioester-hydrolysing), EC 2.3.3.1, 2.3.3.3, 4.1.3.7
   H2O + acetyl-CoA(4-) + oxaloacetate ⇌ H(+) + CoA + citrate  (intracellular)
   Genes: BDI_1076 or MetaCyc_GCNH_1074_MONOMER

4. L-Glutamate:ammonia ligase (ADP-forming), EC 6.3.1.2
   H(+) + L-glutamine zwitterion + ADP + phosphate ⇌ NH4(+) + ATP + L-glutamate  (intracellular)
   Genes: BDI_0320 or BDI_3771 or BDI_3923 or BDI_0820 or MetaCyc_GCNH_320_MONOMER or MetaCyc_GCNH_1013_MONOMER or MetaCyc_GCNH_3765_MONOMER or MetaCyc_GCNH_3917_MONOMER

5. L-glutamate:ferredoxin oxidoreductase (transaminating), EC 1.4.7.1
   2 H(+) + 2 reduced ferredoxin + 2-oxoglutarate + L-glutamine zwitterion ⇌ 2 oxidized ferredoxin + 2 L-glutamate  (intracellular)
   Genes: MetaCyc_GCNH_325_MONOMER or MetaCyc_GCNH_326_MONOMER

6. glycine synthase, EC 1.4.4.2, 1.8.1.4, 2.1.2.10
   glycine + (6S)-5,6,7,8-tetrahydrofolate + NAD(+) ⇌ NADH(2-) + CO(2) + NH4(+) + (6R)-5,10-methylenetetrahydrofolate  (intracellular)
   Genes: BDI_3171 or BDI_0312 or MetaCyc_GCNH_467_MONOMER

7. 5,10-Methylenetetrahydrofolate:glycine hydroxymethyltransferase, EC 2.1.2.1
   (6R)-5,10-methylenetetrahydrofolate + H2O + glycine ⇌ L-serine + (6S)-5,6,7,8-tetrahydrofolate  (intracellular)
   Genes: BDI_1271 or BDI_0312 or MetaCyc_GCNH_1503_MONOMER or MetaCyc_GCNH_1269_MONOMER

8. L-Serine:glyoxylate aminotransferase, EC 2.6.1.45
   L-serine + glyoxylate ⇌ glycine + 3-hydroxypyruvate  (intracellular)
   Genes: BDI_1271

9. hydroxypyruvate aldose-ketose-isomerase, EC 5.3.1.22
   3-hydroxypyruvate ⇌ 2-hydroxy-3-oxopropanoate  (intracellular)
   Genes: BDI_1641

10. 10-Formyltetrahydrofolate amidohydrolase, EC 3.5.1.10
   H2O + 10-formyltetrahydrofolate(2-) ⇌ H(+) + formate + (6S)-5,6,7,8-tetrahydrofolate  (intracellular)

11. (S)-malate:NAD+ oxidoreductase, EC 1.1.1.299, 1.1.1.37, 1.1.1.38
   H(+) + NADH(2-) + oxaloacetate ⇌ NAD(+) + (S)-malate  (intracellular)
   Genes: BDI_0389 or BDI_0711

12. glycolaldehyde:NAD+ oxidoreductase, EC 1.2.1.21
   H2O + glycolaldehyde + NAD(+) ⇌ 2 H(+) + NADH(2-) + glycolate  (intracellular)
   Genes: BDI_2087

13. 2-Phosphoglycolate phosphohydrolase, EC 3.1.3.18
   H2O + 2-phosphonatoglycolate(3-) ⇌ glycolate + phosphate  (intracellular)
   Genes: BDI_2621 or BDI_3848 or MetaCyc_GCNH_2615_MONOMER

14. ATP:(R)-glycerate 3-phosphotransferase, EC 2.7.1.31
   H(+) + 3-phospho-D-glycerate + ADP ⇌ D-glycerate + ATP  (intracellular)
   Genes: BDI_3122

15. (R)-Methylmalonyl-CoA CoA-carbonylmutase, EC 5.4.99.2
   succinyl-CoA(5-) ⇌ (R)-methylmalonyl-CoA(5-)  (intracellular)
   Genes: BDI_2302 or BDI_2303

16. Propanoyl-CoA:carbon-dioxide ligase (ADP-forming), EC 6.4.1.3
   H(+) + (S)-methylmalonyl-CoA(5-) + ADP + phosphate ⇌ ATP + bicarbonate + propionyl-CoA(4-)  (intracellular)
   Genes: BDI_0075

17. 4-hydroxy-2-oxoglutarate glyoxylate-lyase (pyruvate-forming), EC 4.1.1.3, 4.1.2.14, 4.1.3.16
   pyruvate + glyoxylate ⇌ 4-hydroxy-2-oxoglutarate(2-)  (intracellular)
   Genes: BDI_3185

18. hydrogen-peroxide:hydrogen-peroxide oxidoreductase, EC 1.11.1.21, 1.11.1.6
   2 H2O + dioxygen ⇌ 2 hydrogen peroxide  (intracellular)
   Genes: BDI_1740 or MetaCyc_GCNH_1736_MONOMER

Genes: BDI_1074, MetaCyc_GCNH_1072_MONOMER, BDI_1076, MetaCyc_GCNH_1074_MONOMER, BDI_0389, BDI_0711, BDI_0320, BDI_3771, BDI_3923, BDI_0820, MetaCyc_GCNH_320_MONOMER, MetaCyc_GCNH_1013_MONOMER, MetaCyc_GCNH_3765_MONOMER, MetaCyc_GCNH_3917_MONOMER, BDI_3122, BDI_1271, BDI_0312, MetaCyc_GCNH_1503_MONOMER, MetaCyc_GCNH_1269_MONOMER, BDI_2302, BDI_2303, BDI_0075, BDI_1641, BDI_3185, BDI_2087, BDI_2621, BDI_3848, MetaCyc_GCNH_2615_MONOMER, BDI_3171, MetaCyc_GCNH_467_MONOMER, BDI_1740, MetaCyc_GCNH_1736_MONOMER, MetaCyc_GCNH_325_MONOMER, MetaCyc_GCNH_326_MONOMER

Subsystem: Glyoxylate and dicarboxylate metabolism